Riboflavin metabolism in Clostridium sp. C105KSO13
Subsystem of 1776045.0 (lanl/friendlyNets), a genome-scale metabolic model of Clostridium sp. C105KSO13. It holds 3 reactions and 2 genes.
The model file names no subsystems; reactions are grouped by the subsystem or pathway that their identifiers have in BiGG, VMH, KEGG or MetaCyc, so a group may be only a fragment of its pathway.

1. GTP 7,8-8,9-dihydrolase (diphosphate-forming), EC 3.5.4.25
   GTP + 3 H2O → Formate + 2,5-Diamino-6-(5'-phosphoribosylamino)-4-pyrimidineone + PPi + 3 H+  (cytosol)
   Genes: WP_089982911.1

2. ATP:riboflavin 5'-phosphotransferase, EC 2.7.1.26
   Riboflavin + ATP → FMN + ADP + H+  (cytosol)
   Genes: WP_089984300.1

3. ATP:FMN adenylyltransferase, EC 2.7.7.2
   ATP + FMN → FAD + PPi  (cytosol)
   Genes: WP_089984300.1

Genes: WP_089982911.1, WP_089984300.1